A KEGG organism pathway
Organism: Endosymbiont of Acanthamoeba sp. UWC8 (Prokaryotes > Bacteria > Alphaproteobacteria > unclassified Holosporaceae)
Projected from a reference pathway through KEGG orthologs, so not all of it need apply to this organism.

[Reactions]
Succinate semialdehyde => Succinate. Succinate semialdehyde + NAD+ + H2O <=> Succinate + NADH + H+ (R00713, EC 1.2.1.16). Catalysed by succinate-semialdehyde dehydrogenase / glutarate-semialdehyde dehydrogenase: I862_01175.
Succinate semialdehyde => Succinate. Succinate semialdehyde + NADP+ + H2O <=> Succinate + NADPH + H+ (R00714, EC 1.2.1.16, 1.2.1.79). Catalysed by succinate-semialdehyde dehydrogenase / glutarate-semialdehyde dehydrogenase: I862_01175.
L-Glutamate <=> Ammonia + 2-Oxoglutarate. L-Glutamate + NAD+ + H2O <=> 2-Oxoglutarate + Ammonia + NADH + H+ (R00243, EC 1.4.1.2). Catalysed by glutamate dehydrogenase: I862_05140.
L-Glutamate => L-Glutamine. ATP + L-Glutamate + Ammonia <=> ADP + Orthophosphate + L-Glutamine (R00253, EC 6.3.1.2). Catalysed by glutamine synthetase: I862_01885, I862_06800.
L-Glutamine => D-Glucosamine 6-phosphate. L-Glutamine + D-Fructose 6-phosphate <=> L-Glutamate + D-Glucosamine 6-phosphate (R00768, EC 2.6.1.16). Catalysed by glutamine---fructose-6-phosphate transaminase (isomerizing): I862_04125.
L-Aspartate <=> Oxaloacetate. L-Aspartate + 2-Oxoglutarate <=> Oxaloacetate + L-Glutamate (R00355, EC 2.6.1.1). Catalysed by aspartate aminotransferase: I862_06270.
N-(L-Arginino)succinate => Fumarate. N-(L-Arginino)succinate <=> Fumarate + L-Arginine (R01086, EC 4.3.2.1). Catalysed by argininosuccinate lyase: I862_06735.

The pathway described above: Alanine, aspartate and glutamate metabolism - Endosymbiont of Acanthamoeba sp. UWC8
KEGG pathway eaa00250
Class: Metabolism > Amino acid metabolism
